AGORA2 Enterococcus faecalis 7430315 3: Valine, leucine, and isoleucine metabolism
Organism: Enterococcus faecalis 7430315 3
16 reactions and 8 genes.

reaction | equation | compartment | EC | gene rule | PMID
2MEBCOADH: (S)-2-methylbutanoyl-CoA:enzyme N6-(dihydrolipoyl)lysine S-(2-methylbutanoyl)transferase | 2-methylbutanoyl-CoA(4-) + dihydrolipoamide <-> S-(2-Methylbutanoyl)-dihydrolipoamide + CoA | cytosol | 2.3.1.168 | QA7_RS07240 | -
3MEBCOADH: 3-methylbutanoyl-CoA:enzyme N6-(dihydrolipoyl)lysine | dihydrolipoamide + Isovaleryl-CoA <-> S-(2-Methylbutanoyl)-dihydrolipoamide + CoA | cytosol | 2.3.1.168 | QA7_RS07240 | -
LPAMMBT2 | 2-Methyl-1-hydroxybutyl-TPP + lipoamide <-> S-(2-Methylbutanoyl)-dihydrolipoamide + Thiamine diphosphate | cytosol | 1.2.4.4 | QA7_RS07235 and QA7_RS07230 | -
3MOBDC2: Branched-chain alpha-keto acid dehydrogenase, E1 component, beta subunit (EC 1.2.4.4) | 3-methyl-2-oxobutanoate + H+ + Thiamine diphosphate -> 2-Methyl-1-hydroxypropyl-TPP + CO2 | cytosol | 1.2.4.4 | QA7_RS07230 and QA7_RS07235 | -
LPAMMPT | 2-Methyl-1-hydroxypropyl-TPP + lipoamide <-> S-(2-Methylpropanoyl)-dihydrolipoamide + Thiamine diphosphate | cytosol | 1.2.4.4 | QA7_RS07230 and QA7_RS07235 | -
DHLCOALT: 2-methylpropanoyl-coa[c]:enzyme N6-(dihydrolipoyl)lysine | dihydrolipoamide + isobutyryl-CoA(4-) <-> S-(2-Methylpropanoyl)-dihydrolipoamide + CoA | cytosol | 2.3.1.168 | QA7_RS07240 | -
3MOPDC2: 3 methyl 2 oxopentanoate decarboxylase | 3-methyl-2-oxopentanoate + H+ + Thiamine diphosphate -> 2-Methyl-1-hydroxybutyl-TPP + CO2 | cytosol | 1.2.4.4 | QA7_RS07230 and QA7_RS07235 | -
4MOPDC2: 4-methyl-2-oxopentanoate decarboxylase | 4-methyl-2-oxopentanoate + H+ + Thiamine diphosphate -> 3-Methyl-1-hydroxybutyl-TPP + CO2 | cytosol | 1.2.4.4 | QA7_RS07230 and QA7_RS07235 | -
LPAMMBT | 3-Methyl-1-hydroxybutyl-TPP + lipoamide <-> S-(3-Methylbutanoyl)-dihydrolipoamide + Thiamine diphosphate | cytosol | 1.2.4.4 | QA7_RS07235 and QA7_RS07230 | -
ACLS_a: pyruvatethiamin diphosphate acetaldehydetransferase | H+ + Pyruvate + Thiamine diphosphate -> CO2 + Hydroxy ethyl Thiamin diphosphate | cytosol | 2.2.1.6 | QA7_RS09070 or (QA7_RS08380 and QA7_RS08375) | -
LPAMS: Lipoamide synthase | S-Acetyldihydrolipoamide + Thiamine diphosphate -> Hydroxy ethyl Thiamin diphosphate + lipoamide | cytosol | 1.2.4.1 | QA7_RS08380 and QA7_RS08375 | -
ILETA: Isoleucine Transaminase | 2-Oxoglutarate + L-isoleucine <-> 3-methyl-2-oxopentanoate + L-glutamate | cytosol | 2.6.1.42 | 1151206.3.701_18.peg | -
LEUTA: Leucine Transaminase | 2-Oxoglutarate + L-leucine <-> 4-methyl-2-oxopentanoate + L-glutamate | cytosol | 2.6.1.42, 2.6.1.6, 2.6.1.67 | 1151206.3.701_18.peg | -
VALTA: Valine Transaminase | 2-Oxoglutarate + L-valine <-> 3-methyl-2-oxobutanoate + L-glutamate | cytosol | 2.6.1.42, 2.6.1.6 | 1151206.3.701_18.peg | -
MMSAD1: methylmalonate-semialdehyde dehydrogenase | 2-methyl-3-oxopropanoate + CoA + NAD+ -> CO2 + NADH + Propanoyl-CoA | cytosol | 1.2.1.27 | QA7_RS05205 | -
MMSAD3: methylmalonate-semialdehyde dehydrogenase (malonic semialdehyde) | CoA + 3-oxopropanoate + NAD+ -> Acetyl-CoA + CO2 + NADH | cytosol | 1.2.1.27 | QA7_RS05205 | -

Genes: QA7_RS07240, QA7_RS07230, QA7_RS07235, QA7_RS09070, QA7_RS08380, QA7_RS08375, 1151206.3.701_18.peg, QA7_RS05205